One subsystem of Lactobacillus_reuteri_MM2_3_ (opencobra/cobratoolbox), a genome-scale metabolic model of Limosilactobacillus reuteri MM2-3: 12 reactions and 11 genes.

1. 5aizc decarboxylase
   proton + 5-amino-1-(5-phospho-D-ribosyl)imidazole-4-carboxylate => carbon dioxide + 5-amino-1-(5-phospho-D-ribosyl)imidazole  (cytosol)
   Genes: (585517.3.peg.538 and 585517.3.peg.539) or 585517.3.peg.642

2. adenosine hydrolase, EC 3.2.2.1, 3.2.2.7, 3.2.2.8
   Water + Adenosine => Adenine + D-ribose  (cytosol)
   Genes: 585517.3.peg.116 or 585517.3.peg.505 or 585517.3.peg.790

3. purine-nucleoside phosphorylase (Deoxyadenosine), EC 2.4.2.1
   hydrogenphosphate + 2-deoxyadenosine <=> Adenine + 2-Deoxy-D-ribose 1-phosphate  (cytosol)
   Genes: 585517.3.peg.518

4. purine-nucleoside phosphorylase (Deoxyguanosine), EC 2.4.2.1, 2.4.2.4
   hydrogenphosphate + Deoxyguanosine <=> 2-Deoxy-D-ribose 1-phosphate + Guanine  (cytosol)
   Genes: 585517.3.peg.518

5. purine-nucleoside phosphorylase (Deoxyinosine), EC 2.4.2.1, 2.4.2.4
   hydrogenphosphate + Deoxyinosine <=> 2-Deoxy-D-ribose 1-phosphate + Hypoxanthine  (cytosol)
   Genes: 585517.3.peg.518

6. purine-nucleoside phosphorylase (Inosine), EC 2.4.2.1, 2.4.2.15
   hydrogenphosphate + Inosine <=> Hypoxanthine + alpha-D-Ribose 1-phosphate  (cytosol)
   Genes: 585517.3.peg.518

7. purine-nucleoside phosphorylase (Guanosine), EC 2.4.2.1, 2.4.2.15
   hydrogenphosphate + Guanosine <=> Guanine + alpha-D-Ribose 1-phosphate  (cytosol)
   Genes: 585517.3.peg.518

8. R06605 (unclear reaction, KEGG)
   proton + 5-Hydroxy-2-oxo-4-ureido-2,5-dihydro-1H-imidazole-5-carboxylate => carbon dioxide + (R)-Allantoin  (cytosol)

9. 2-oxo-4-hydroxy-4-carboxy-5-ureidoimidazoline decarboxylase
   proton + 5-Hydroxy-2-oxo-4-ureido-2,5-dihydro-1H-imidazole-5-carboxylate => carbon dioxide + Allantoin  (cytosol)

10. RE3352
   Water + 5-Hydroxyisourate <=> carbon dioxide + Allantoin  (cytosol)

11. 5'-nucleotidase (IMP), EC 3.1.3.5, 3.1.3.99
   Water + IMP => hydrogenphosphate + Inosine  (cytosol)
   Genes: 585517.3.peg.1457

12. xanthine phosphoribosyltransferase, EC 2.4.2.22, 2.4.2.8
   5-Phospho-alpha-D-ribose 1-diphosphate + Xanthine => Diphosphate + Xanthosine 5'-phosphate  (cytosol)
   Genes: 585517.3.peg.1649 or 585517.3.peg.385 or 585517.3.peg.643

Subsystem: Purine catabolism